# Cardiolipin Biosynthesis CL(12:0/19:0/a-21:0/24:0) (SMP0191416)

Organism: Homo sapiens
Category: Metabolite Pathway / Metabolic

## Summary
Cardiolipin (CL) is an important component of the inner mitochondrial membrane where it constitutes about 20% of the total lipid composition. It is essential for the optimal function of numerous enzymes that are involved in mitochondrial energy metabolism (Wikipedia). Cardiolipin biosynthesis occurs mainly in the mitochondria, but there also exists an alternative synthesis route for CDP-diacylglycerol that takes place in the endoplasmic reticulum. This second route may supplement this pathway. All membrane-localized enzymes are coloured dark green in the image. First, dihydroxyacetone phosphate (or glycerone phosphate) from glycolysis is used by the cytosolic enzyme glycerol-3-phosphate dehydrogenase [NAD(+)] to synthesize sn-glycerol 3-phosphate. Second, the mitochondrial outer membrane enzyme glycerol-3-phosphate acyltransferase esterifies an acyl-group to the sn-1 position of sn-glycerol 3-phosphate to form 1-acyl-sn-glycerol 3-phosphate (lysophosphatidic acid or LPA). Third, the enzyme 1-acyl-sn-glycerol-3-phosphate acyltransferase converts LPA into phosphatidic acid (PA or 1,2-diacyl-sn-glycerol 3-phosphate) by esterifying an acyl-group to the sn-2 position of the glycerol backbone. PA is then transferred to the inner mitochondrial membrane to continue cardiolipin synthesis. Fourth, magnesium-dependent phosphatidate cytidylyltransferase catalyzes the conversion of PA into CDP-diacylglycerol. Fifth, CDP-diacylglycerol--glycerol-3-phosphate 3-phosphatidyltransferase synthesizes phosphatidylglycerophosphate (PGP). Sixth, phosphatidylglycerophosphatase and protein-tyrosine phosphatase dephosphorylates PGP to form phosphatidylglycerol (PG). Last, cardiolipin synthase catalyzes the synthesis of cardiolipin by transferring a phosphatidyl group from a second CDP-diacylglycerol to PG. It requires a divalent metal cation cofactor.

## References
PMID 16678169, PMID 21173190, PMID 22409430, PMID 18238778, PMID 16460752, PMID 24549054, PMID 7772607, PMID 14702039, PMID 17974005